# Taurine and hypotaurine metabolism - Brucella pinnipedialis 6/566
KEGG pathway bpv00430
Organism: Brucella pinnipedialis 6/566 (Prokaryotes > Bacteria > Alphaproteobacteria > Brucella)
Projected from a reference pathway through KEGG orthologs, so not all of it need apply to this organism.
Class: Metabolism > Metabolism of other amino acids

Reactions:
Acetyl phosphate <=> Acetate. ATP + Acetate <=> ADP + Acetyl phosphate (R00315, EC 2.7.2.1). Catalysed by acetate kinase: ackA (DK65_2121).
L-Cysteate => Taurine. L-Cysteate <=> Taurine + CO2 (R01682, EC 4.1.1.15). Catalysed by glutamate decarboxylase: DK65_2147.
L-Glutamate => 2-Oxoglutarate. L-Glutamate + NAD+ + H2O <=> 2-Oxoglutarate + Ammonia + NADH + H+ (R00243, EC 1.4.1.2). Catalysed by glutamate dehydrogenase: DK65_1697.
3-Sulfino-L-alanine => Hypotaurine. 3-Sulfino-L-alanine <=> Hypotaurine + CO2 (R02466, EC 4.1.1.15). Catalysed by glutamate decarboxylase: DK65_2147.
